Amino acid metabolism: Valine, Leucine and Isoleucine biosynthesis in an organism or community that the file does not name
Subsystem of SRR9222033.asm1 (Gibbons-Lab/2021_microbiome_course_data), a genome-scale metabolic model of an organism or community that the file does not name. It holds 3 reactions and 2 genes.
The model file names no subsystems; reactions are grouped by the subsystem or pathway that their identifiers have in BiGG, VMH, KEGG or MetaCyc, so a group may be only a fragment of its pathway.

reaction | equation | compartment | EC | gene rule | PMID
Acetolactate synthase (step 2) | 2-(alpha-Hydroxyethyl)thiamine diphosphate + Pyruvate -> (S)-2-Acetolactate + Thiamine diphosphate | cytosol | - | k141_84_16 | -
Ketol-acid reductoisomerase | (S)-2-Aceto-2-hydroxybutanoate -> (R)-3-Hydroxy-3-methyl-2-oxopentanoate | cytosol | - | k141_75_89 | -
Ketol-acid reductoisomerase, (R)-2,3-Dihydroxy-3-methylpentanoate forming | (R)-3-Hydroxy-3-methyl-2-oxopentanoate + H+ + NADPH -> (R)-2,3-Dihydroxy-3-methylpentanoate + NADP+ | cytosol | - | k141_75_89 | -

Genes: k141_84_16, k141_75_89